Fructose and mannose metabolism in Staphylococcus aureus M0340
Subsystem of AGORA2 Staphylococcus aureus M0340, a genome-scale metabolic model of Staphylococcus aureus M0340, version 2.01. It holds 6 reactions and 6 genes.

- D-Fructose 1-phosphate <-> Dihydroxyacetone phosphate + D-Glyceraldehyde in the cytosol. D-Fructose 1-Phosphate D-Glyceraldehyde-3-Phosphate-Lyase (EC 4.1.2.13), encoded by SYQ_RS03670.
- ATP + D-Mannose -> ADP + proton + D-Mannose 6-phosphate in the cytosol. Hexokinase (D-Mannose:ATP) (EC 2.7.1.1, 2.7.1.7), no gene assigned.
- D-Mannose 6-phosphate <-> D-Fructose 6-phosphate in the cytosol. Mannose-6-Phosphate Isomerase (EC 5.3.1.8), encoded by SYQ_RS06575 or SYQ_RS03770.
- D-Mannitol 1-phosphate + Nicotinamide adenine dinucleotide <-> D-Fructose 6-phosphate + proton + Nicotinamide adenine dinucleotide - reduced in the cytosol. mannitol-1-phosphate 5-dehydrogenase (EC 1.1.1.17), encoded by SYQ_RS03845.
- D-Mannose 1-phosphate <-> D-Mannose 6-phosphate in the cytosol. Phosphomannomutase (EC 5.4.2.8), encoded by SYQ_RS05715.
- ATP + D-Fructose -> ADP + D-Fructose 6-phosphate + proton in the cytosol. Hexokinase (D-Fructose:ATP) (EC 2.7.1.1, 2.7.1.4), encoded by SYQ_RS18105.

Genes: SYQ_RS03670, SYQ_RS18105, SYQ_RS03845, SYQ_RS06575, SYQ_RS03770, SYQ_RS05715